One subsystem of AGORA2 Bacillus cereus LCT BC244, a genome-scale metabolic model of Bacillus cereus LCT BC244, version 2.01: 23 reactions and 51 genes.

1. aldehyde dehydrogenase (aminoacetaldehyde, nad[c]), EC 1.2.1.3
   Aminoacetaldehyde + Water + Nicotinamide adenine dinucleotide ⇌ Glycine + 2 proton + Nicotinamide adenine dinucleotide - reduced  (cytosol)
   Genes: WP_000116809.1 or UWI_RS0107505 or UWI_RS0117765 or WP_000716452.1
   MetaNetX MNXR27865

2. (R)-Acetoin racemase
   (R)-Acetoin ⇌ (S)-Acetoin  (cytosol)
   Genes: WP_000589966.1 or UWI_RS0105885

3. 2-Oxogluterate synthase, EC 1.2.4.2, 1.8.1.4, 2.3.1.61
   Carbon dioxide + Nicotinamide adenine dinucleotide - reduced + Succinyl-CoA → 2-Oxoglutarate + Coenzyme A + Nicotinamide adenine dinucleotide  (cytosol)
   Genes: UWI_RS0117965 or UWI_RS0117970
   MetaNetX MNXR595

4. alcohol dehydrogenase (glycerol), EC 1.1.1.1
   D-Glyceraldehyde + proton + Nicotinamide adenine dinucleotide - reduced ⇌ Glycerol + Nicotinamide adenine dinucleotide  (cytosol)
   Genes: UWI_RS0113275 or WP_000437342.1 or UWI_RS0120340 or UWI_RS0103260 or WP_000645258.1 or UWI_RS0111585 or WP_000644319.1 or UWI_RS0109335 or WP_001158501.1 or WP_000546059.1
   MetaNetX MNXR68334

5. alcohol dehydrogenase (butanol), EC 1.1.1.-
   butanol + Nicotinamide adenine dinucleotide ⇌ Butanal + proton + Nicotinamide adenine dinucleotide - reduced  (cytosol)
   Genes: unknown gene and (UWI_RS0106635 or WP_001179105.1)
   MetaNetX MNXR15352

6. S lactate acetaldehyde lyase formate forming
   L-lactate → Acetaldehyde + Formate  (cytosol)
   Genes: UWI_RS0115005

7. acetaldehyde dehydrogenase (acetylating), EC 1.2.1.10
   Acetaldehyde + Coenzyme A + Nicotinamide adenine dinucleotide ⇌ Acetyl-CoA + proton + Nicotinamide adenine dinucleotide - reduced  (cytosol)
   Genes: UWI_RS0103260
   MetaNetX MNXR353

8. Acetyl-CoA:carbon-dioxide ligase (ADP-forming), EC 6.4.1.2
   Acetyl-CoA + Carboxybiotin-carboxyl-carrier protein → Holocarboxylase (biotin covalent bound to Lys residue of apoC) + Malonyl-CoA  (cytosol)
   Genes: UWI_RS0102090 and UWI_RS0102085
   MetaNetX MNXR48676

9. phosphotransacetylase, EC 2.3.1.8
   Acetyl-CoA + hydrogenphosphate ⇌ Acetyl phosphate + Coenzyme A  (cytosol)
   Genes: WP_000067214.1 or UWI_RS0121600
   MetaNetX MNXR4502

10. acetate kinase, EC 2.7.2.1
   Acetate + ATP ⇌ Acetyl phosphate + ADP  (cytosol)
   Genes: WP_000034576.1 or UWI_RS0101890
   MetaNetX MNXR390

11. L-Lactate dehydrogenase, irreversible
   2 Ferricytochrome c + L-lactate → 2 Ferrocytochrome C + 2 proton + Pyruvate  (cytosol)
   Genes: WP_000715321.1 or UWI_RS0123505 or WP_000820658.1 or UWI_RS0114870 or UWI_RS0100535 or WP_000715338.1

12. 2-aceto-2-hydroxybutanoate synthase, EC 2.2.1.6
   2-Oxobutanoate + proton + Pyruvate → (S)-2-Aceto-2-hydroxybutanoate + Carbon dioxide  (cytosol)
   Genes: WP_000019906.1 or WP_000437840.1 or WP_000095855.1 or WP_000103518.1
   MetaNetX MNXR76182

13. D-Lactate Dehydrogenase, EC 1.1.1.28
   D-lactate + Nicotinamide adenine dinucleotide ⇌ proton + Nicotinamide adenine dinucleotide - reduced + Pyruvate  (cytosol)
   Rhea 16372; KEGG R00704; MetaNetX MNXR101037

14. pyruvate formate lyase, EC 2.3.1.54
   Coenzyme A + Pyruvate → Acetyl-CoA + Formate  (cytosol)
   Genes: UWI_RS0125615 or UWI_RS0125620
   MetaNetX MNXR4175

15. pyruvate oxidase, EC 1.2.2.2
   Water + Pyruvate + Ubiquinone-8 → Acetate + Carbon dioxide + Ubiquinol-8  (cytosol)
   Genes: UWI_RS0112705
   MetaNetX MNXR55841

16. pyruvate decarboxylase, EC 4.1.1.1
   proton + Pyruvate → Acetaldehyde + Carbon dioxide  (cytosol)
   Genes: (UWI_RS0112275 or UWI_RS0109325) or (UWI_RS0109325 or UWI_RS0112275)
   MetaNetX MNXR4550

17. pyruvate oxidase, EC 1.2.3.3
   proton + O2 + hydrogenphosphate + Pyruvate → Acetyl phosphate + Carbon dioxide + Hydrogen peroxide  (cytosol)
   Genes: WP_000467231.1
   MetaNetX MNXR4372

18. L-Lactate dehydrogenase (ubiquinone), EC 1.1.2.3
   L-lactate + Ubiquinone-8 → Pyruvate + Ubiquinol-8  (cytosol)
   Genes: WP_000715321.1 or UWI_RS0123505 or WP_000715338.1 or UWI_RS0100535 or UWI_RS0114870 or WP_000820658.1
   MetaNetX MNXR55668

19. L-Lactate dehydrogenase (menaquinone), EC 1.1.2.3
   L-lactate + Menaquinone 8 → Menaquinol 8 + Pyruvate  (cytosol)
   Genes: WP_000715321.1 or UWI_RS0123505 or UWI_RS0114870 or WP_000820658.1 or UWI_RS0100535 or WP_000715338.1
   MetaNetX MNXR69304

20. Malic Enzyme (NADP), EC 1.1.1.40
   L-malate + Nicotinamide adenine dinucleotide phosphate → Carbon dioxide + Nicotinamide adenine dinucleotide phosphate - reduced + Pyruvate  (cytosol)
   Genes: UWI_RS0102075
   Rhea 18256; KEGG R00216; MetaNetX MNXR101443

21. Methylglyoxal Synthase, EC 4.2.3.3
   Dihydroxyacetone phosphate → methylglyoxal + hydrogenphosphate  (cytosol)
   Genes: UWI_RS0116525 or WP_000684755.1
   Rhea 17940; KEGG R01016; MetaNetX MNXR101551

22. Lactoylglutathione Lyase, EC 4.4.1.5
   Reduced glutathione + methylglyoxal → (R)-S-lactoylglutathionate(1-)  (cytosol)
   Genes: UWI_RS0122470 or UWI_RS0109165 or UWI_RS0120225 or WP_033670927.1
   Rhea 19072; KEGG R02530; MetaNetX MNXR100355

23. Hydroxyacylglutathione Hydrolase, EC 3.1.2.6
   Water + (R)-S-lactoylglutathionate(1-) → Reduced glutathione + proton + D-lactate  (cytosol)
   Genes: UWI_RS0104415
   Rhea 25248; KEGG R01736; MetaNetX MNXR100353

Subsystem: Pyruvate metabolism